AGORA2 Escherichia coli MP021017 9: Pyrimidine catabolism
Organism: Escherichia coli MP021017 9
17 reactions and 21 genes.

- 2-Deoxy-5-hydroxymethylcytidine-5-diphosphate + ATP <-> 2-Deoxy-5-hydroxymethylcytidine-5-triphosphate + ADP in the cytosol. ATP:2-deoxy-5-hydroxymethylcytidine-5-diphosphate phosphotransferase, encoded by WP_000963837.1.
- 2-Deoxy-5-hydroxymethylcytidine-5-diphosphate + ADP <-> 2-Deoxy-5-hydroxymethylcytidine 5-phosphate + ATP in the cytosol. ATP:5-hydroxymethyldeoxycytidylate phosphotransferase, encoded by WP_001684651.1.
- cytosine + H2O + H+ -> Ammonium + uracil in the cytosol. Cytosine Deaminase (EC 3.5.4.1), encoded by ECMP0210179_RS24625 or WP_001684621.1 or ECMP0210179_RS01950.
- phosphate + Uridine <-> alpha-D-Ribose 1-phosphate + uracil in the cytosol. Pyrimidine-Nucleoside Phosphorylase (Uracil) (EC 2.4.2.2, 2.4.2.3), encoded by ECMP0210179_RS21575 or WP_001685732.1.
- dCTP + 2 H2O -> dUMP + Ammonium + Diphosphate in the cytosol. dCTP aminohydrolase (dUMP-forming), encoded by WP_000553555.1 or ECMP0210179_RS11965.
- dUMP + H2O -> Deoxyuridine + phosphate in the cytosol. 5-Nucleotidase (dUMP) (EC 3.1.3.5, 3.1.3.89), encoded by ECMP0210179_RS02660 or ECMP0210179_RS15510.
- 5,6-dihydrouracil + H2O -> N-carbamoyl-beta-alaninate + H+ in the cytosol. Dihydropyrimidinase (5, 6-Dihydrouracil) (EC 3.5.2.2), encoded by WP_001399319.1 or ECMP0210179_RS23530.
- 5,6-dihydrothymine + H2O -> 3-Ureidoisobutyrate + H+ in the cytosol. Dihydropyrimidinase (Dihydrothymine) (EC 3.5.2.2), encoded by WP_001399319.1 or ECMP0210179_RS23530.
- dUTP + H2O -> dUMP + H+ + Diphosphate in the cytosol. DUTP Diphosphatase (EC 3.6.1.-, 3.6.1.23, 3.6.1.9), encoded by (ECMP0210179_RS20455 or WP_000976070.1) or (WP_001281927.1 or ECMP0210179_RS17435 or WP_001295291.1).
- 5-Methylcytosine + H2O + H+ -> Ammonium + Thymine in the cytosol. 5-Methylcytosine aminohydrolase (EC 3.5.4.1), encoded by ECMP0210179_RS24625 or WP_001684621.1 or ECMP0210179_RS01950.
- phosphate + Thymidine <-> 2-Deoxy-D-ribose 1-phosphate + Thymine in the cytosol. Thymidine Phosphorylase (EC 2.4.2.2, 2.4.2.4), encoded by WP_001412350.1 or ECMP0210179_RS00395.
- H2O + UMP -> phosphate + Uridine in the cytosol. 5-Nucleotidase (UMP) (EC 3.1.3.5), encoded by ECMP0210179_RS02660.
- dCMP + H2O -> Deoxycytidine + phosphate in the cytosol. 5-Nucleotidase (dCMP) (EC 3.1.3.5, 3.1.3.89), encoded by ECMP0210179_RS02660.
- Deoxycytidine + H2O + H+ -> Deoxyuridine + Ammonium in the cytosol. Deoxycytidine Deaminase (EC 3.5.4.5), encoded by (ECMP0210179_RS11965 or WP_000553555.1) or ECMP0210179_RS02875.
- CMP + H2O -> Cytidine + phosphate in the cytosol. 5-Nucleotidase (CMP) (EC 3.1.3.5, 3.1.3.91), encoded by ECMP0210179_RS02660.
- Cytidine + H2O + H+ -> Ammonium + Uridine in the cytosol. Cytidine Deaminase (EC 3.5.4.5), encoded by (ECMP0210179_RS11965 or WP_000553555.1) or ECMP0210179_RS02875.
- dTMP + H2O -> phosphate + Thymidine in the cytosol. 5-Nucleotidase (dTMP) (EC 3.1.3.35, 3.1.3.5, 3.1.3.89), encoded by ECMP0210179_RS02660.

Genes: WP_000963837.1, WP_001684651.1, ECMP0210179_RS24625, WP_001684621.1, ECMP0210179_RS01950, ECMP0210179_RS11965, WP_000553555.1, ECMP0210179_RS02875, WP_001399319.1, ECMP0210179_RS23530, ECMP0210179_RS20455, WP_000976070.1, WP_001281927.1, ECMP0210179_RS17435, WP_001295291.1, ECMP0210179_RS02660, ECMP0210179_RS15510, ECMP0210179_RS21575, WP_001685732.1, WP_001412350.1, ECMP0210179_RS00395